ala_ana (SBRG/MetPath): Exchange and demand reactions
Organism: Escherichia coli str. K-12 substr. MG1655
323 reactions.

Boundary reactions, extracellular space, leaves the system: (R)-Propane-1,2-diol; (S)-Propane-1,2-diol; 1,4-alpha-D-glucan; 1,5-Diaminopentane; 2',3'-Cyclic AMP; 2',3'-Cyclic CMP; 2',3'-Cyclic GMP; 2',3'-Cyclic UMP; 2,3-diaminopropionate; Meso-2,6-Diaminoheptanedioate; 2-Dehydro-3-deoxy-D-gluconate; 3,4-Dihydroxyphenylacetaldehyde; 3'-AMP; 3'-cmp; 3'-GMP; 3-hydroxycinnamic acid; 3-Hydroxypropanoate; 3-(3-hydroxy-phenyl)propionate; 3'-UMP; 4-Aminobutanoate; 4-Hydroxyphenylacetaldehyde; 5-Dehydro-D-gluconate; 5-Methylthio-D-ribose; L-alanine-D-glutamate; L-alanine-D-glutamate-meso-2,6-diaminoheptanedioate; L-alanine-D-glutamate-meso-2,6-diaminoheptanedioate-D-alanine; L-alanine-L-glutamate; Acetate; Acetoacetate; Acetaldehyde; N-Acetyl-D-galactosamine; N-Acetyl-D-galactosamine 1-phosphate; N-Acetyl-D-glucosamine; N-Acetyl-D-glucosamine 1-phosphate; N-Acetyl-D-mannosamine; N-Acetylmuramate; N-Acetylneuraminate; 4-Amino-4-deoxy-L-arabinose modified core oligosaccharide lipid A; O-Acetyl-L-serine; Adenine; Adenosine; Adenosylcobalamin; Silver; Agmatine; 2-Oxoglutarate; Beta-Alanine; D-Alanine; D-Alanyl-D-alanine; D-Allose; Allantoin; AMP; N-Acetyl-D-glucosamine(anhydrous)N-Acetylmuramic acid; L-Arabinose; Arbutin; Aerobactin minus Fe3; Aerobactin; L-Arginine; L-Ascorbate; L-Asparagine; Arsenite; L-Aspartate; Biotin; Butyrate (n-C4:0); Butanesulfonate; Cobinamide; Cadmium; Cys-Gly; Choline; N,N'-diacetylchitobiose; Citrate; Chloramphenicol; CMP; Core oligosaccharide lipid A; Core oligosaccharide lipid A diphosphate; Coprogen; Coprogen unloaded (no Fe(III)); L-Carnitine; D-Carnitine; Cytosine; Cu+; Hydrogen cyanide; Cyanate; D-Cysteine; L-Cysteine; Cytidine; Deoxyadenosine; DAMP; Decanoate (n-C10:0); DCMP; Deoxycytidine; Dodecanoate (n-C12:0); DGMP; Deoxyguanosine; Dihydroxyacetone; DIMP; Deoxyinosine; Dimethyl sulfide; Dimethyl sulfoxide; Dopamine; Doxorubicin; DTMP; DUMP; Deoxyuridine; (enterobacterial common antigen)x4 core oligosaccharide lipid A; Phosphoethanolamine KDO(2)-lipid (A); Enterochelin; Ethanolamine; Ethanesulfonate; Ethanol; D-Fructose 6-phosphate; Formaldehyde; Fe(III)dicitrate; Ferric 2,3-dihydroxybenzoylserine; Fe(III)hydroxamate; Fe(III)hydoxamate, unloaded; Ferrichrome; Ferrichrome minus Fe(III); Fe-enterobactin; Ferroxamine; Ferroxamine minus Fe(3); Formate; D-Fructose; Fructoselysine; D-Fructuronate; L-Fucose; Fumarate; Fusidic acid; D-Glucose 1-phosphate; Sn-Glycero-3-phosphocholine; Sn-Glycero-3-phosphoethanolamine; Glycerophosphoglycerol; Sn-Glycero-3-phospho-1-inositol; Glycerophosphoserine; D-Glucose 6-phosphate; D-Galactose; Beta D-Galactose; Alpha-D-Galactose 1-phosphate; D-Galactarate; D-Galactonate; L-Galactonate; Galactitol; D-Galacturonate; D-Glucosamine; D-Glucosamine 6-phosphate; Gamma-butyrobetaine; GDP; D-Gluconate; D-Glucarate; D-Glucuronate; D-Glucuronate 1-phosphate.

Boundary reactions, extracellular space, leaves the system: L-Glutamine; L-Glutamate; Glycine; D-Glyceraldehyde; Glycine betaine; Glycerol; (R)-Glycerate; Glycerol 2-phosphate; Glycerol 3-phosphate; Glycolate; GMP; Guanosine; Oxidized glutathione; Reduced glutathione; GTP; Guanine; H2; Hydrogen peroxide; Hydrogen sulfide; Hepta-acylated core oligosaccharide lipid A (E. coli); Hepta-acylated KDO(2)-lipid (A); Hexadecanoate (n-C16:0); Hexadecenoate (n-C16:1); Hg2+; L-Histidine; L-Homoserine; Hexanoate (n-C6:0); Hypoxanthine; L-Idonate; L-Isoleucine; IMP; Indole; Myo-Inositol; Inosine; Isethionic acid; KDO(2)-lipid IV(A); D-Lactate; L-Lactate; Lactose; L-Leucine; KDO(2)-lipid (A); Cold adapted KDO(2)-lipid (A); Lipoate; L-Lysine; L-Lyxose; D-Malate; L-Malate; Maltose; Maltohexaose; Maltopentaose; Maltotriose; Maltotetraose; D-Mannose; D-Mannose 6-phosphate; 2(alpha-D-Mannosyl)-D-glycerate; Melibiose; Methanol; D-Methionine; L-Methionine; L-methionine-R-sulfoxide; L-Methionine Sulfoxide; Minocycline; Myo-Inositol hexakisphosphate; S-Methyl-L-methionine; D-Mannitol; Methanesulfonate; Nitrous oxide; Nicotinate; NMN; Nitric oxide; Nitrite; Nitrate; Novobiocin; (O16 antigen)x4 core oligosaccharide lipid A; Superoxide anion; Octadecanoate (n-C18:0); Octadecenoate (n-C18:1); Octanoate (n-C8:0); Ornithine; Orotate; Phenylacetaldehyde; Phenethylamine; L-Phenylalanine; Protoheme; (R)-Pantothenate; Propionate (n-C3:0); Propanal; Phenylpropanoate; Phosphonate; L-Proline; L-Prolinylglycine; Psicoselysine; O-Phospho-L-serine; Putrescine; Pyridoxamine; Pyridoxal; Pyridoxine; Pyruvate; Quinate; Alpha-D-Ribose 5-phosphate; Rifampin; D-Ribose; L-Rhamnose; D-Sorbitol; D-Serine; L-Serine; Shikimate; Sulfur dioxide; Sulfite; Spermidine; Succinate; Sucrose; Sulfoacetate; D-tartrate; L-tartrate; Taurine; Thiocyanate; Thiamin; L-Threonine; L-Threonine O-3-phosphate; Thymine; Thymidine; Trimethylamine; Trimethylamine N-oxide; Trehalose; L-Tryptophan; Thiosulfate; Tetradecanoate (n-C14:0); Tetradecenoate (n-C14:1); Tetracycline; Tyramine; L-Tyrosine; Phosphotyrosine; UDP-N-acetyl-D-glucosamine; UDP-N-acetyl-D-galactosamine; UDPglucose; UDPgalactose; UDP-D-glucuronate; UMP; Uracil; Urea; Uridine; L-Valine; Xanthine; Xanthosine 5'-phosphate; Xanthosine; D-Xylose; L-Xylulose.

Boundary reactions, extracellular space, both ways: L-Alanine; Calcium; Cob(I)alamin; Chloride; CO2; Co2+; Cu2+; Fe2+; Fe3+; H+; H2O; Potassium; Magnesium; Mn2+; Molybdate; Sodium; Ammonium; Nickel; O2; Phosphate; Selenate; Selenite; Sulfate; Tungstate; Zinc.